One subsystem of AGORA2 Escherichia coli 99 0814, a genome-scale metabolic model of Escherichia coli 99 0814, version 2.01: 17 reactions and 21 genes.

reaction | equation | compartment | EC | gene rule | PMID
ATP phosphoribosyltransferase | ATP + 5-Phospho-alpha-D-ribose 1-diphosphate → Diphosphate + 1-(5-Phosphoribosyl)-ATP | cytosol | 2.4.2.17 | 1005434.3.2713_1.peg | -
phosphoribosyl-ATP pyrophosphatase | H2O + 1-(5-Phosphoribosyl)-ATP → H+ + Diphosphate + 1-(5-Phosphoribosyl)-AMP | cytosol | 3.6.1.31 | 1005434.3.2720_5_4.peg | -
phosphoribosyl-AMP cyclohydrolase | H2O + 1-(5-Phosphoribosyl)-AMP → 1-(5-Phosphoribosyl)-5-[(5-phosphoribosylamino)methylideneamino]imidazole-4-carboxamide | cytosol | 3.5.4.19 | 1005434.3.2720_5_4.peg | -
1-(5-phosphoribosyl)-5-[(5-phosphoribosylamino)methylideneamino)imidazole-4-carboxamide isomerase | 1-(5-Phosphoribosyl)-5-[(5-phosphoribosylamino)methylideneamino]imidazole-4-carboxamide ⇌ 5-[(5-phospho-1-deoxyribulos-1-ylamino)methylideneamino]-1-(5-phosphoribosyl)imidazole-4-carboxamide | cytosol | 5.3.1.16 | 1005434.3.2718_6.peg | -
Imidazole-glycerol-3-phosphate synthase | L-glutamine + 5-[(5-phospho-1-deoxyribulos-1-ylamino)methylideneamino]-1-(5-phosphoribosyl)imidazole-4-carboxamide → 5-Amino-1-(5-Phospho-D-ribosyl)imidazole-4-carboxamide + D-erythro-1-(Imidazol-4-yl)glycerol 3-phosphate + L-glutamate + H+ | cytosol | 2.4.2.- | 1005434.3.2717_7.peg | -
imidazoleglycerol-phosphate dehydratase | D-erythro-1-(Imidazol-4-yl)glycerol 3-phosphate → H2O + 3-(Imidazol-4-yl)-2-oxopropyl phosphate | cytosol | 4.2.1.19 | 1005434.3.2716_11_8.peg | -
Histidinol-phosphate aminotransferase (EC 2.6.1.9) | 2-Oxoglutarate + L-Histidinol phosphate ⇌ L-glutamate + 3-(Imidazol-4-yl)-2-oxopropyl phosphate | cytosol | 2.6.1.9 | 1005434.3.2715_9.peg | -
formimidoylglutamase | N-Formimidoyl-L-glutamate + H2O + H+ → Formamide + L-glutamate | cytosol | 3.5.3.8 | BC51_RS02020 | -
histidinol-phosphatase | H2O + L-Histidinol phosphate → L-Histidinol + phosphate | cytosol | 3.1.3.15 | 1005434.3.2716_11_8.peg | -
histidinol dehydrogenase | H2O + L-Histidinol + 2 NAD+ → 3 H+ + L-histidine + 2 NADH | cytosol | 1.1.1.23 | 1005434.3.2714_15.peg | -
Histidase | L-histidine → Ammonium + Urocanate | cytosol | 4.3.1.3 | BC51_RS27980 or WP_001301840.1 | -
Histidine Decarboxylase | H+ + L-histidine → CO2 + Histamine | cytosol | 4.1.1.22, 4.1.1.28 | BC51_RS19440 or WP_001005582.1 | -
L-histidinol:NAD+ oxidoreductase | L-Histidinol + NAD+ ⇌ H+ + L-Histidinal + NADH | cytosol | - | (WP_001302028.1 or BC51_RS11710) or (WP_001302028.1 or BC51_RS11710) | -
L-histidinal:NAD+ oxidoreductase | H2O + L-Histidinal + NAD+ → 2 H+ + L-histidine + NADH | cytosol | - | (BC51_RS11710 or WP_001302028.1) or (BC51_RS11710 or WP_001302028.1) | -
Imidazole Acetaldeyde Dehydrogenase | H2O + imidazole-4-acetaldehyde + NAD+ → 2 H+ + imidazol-4-ylacetate + NADH | cytosol | 1.2.1.3 | WP_000153502.1 or WP_001301920.1 or WP_000048659.1 or WP_001075665.1 or WP_000115947.1 | -
iad[c] amidohydrolase | H2O + Indole-3-acetamide → indole-3-acetate + Ammonium | cytosol | 3.5.1.4 | BC51_RS21990 | -
N-Formyl-L-aspartate amidohydrolase | H2O + N-Formyl-L-aspartate ⇌ L-aspartate + Formate | cytosol | - | BC51_RS13220 | -

Subsystem: Histidine metabolism